Lactobacillus reuteri strain I49 (Tjmoutinho/Lactobacillus): Drug metabolism - cytochrome P450
Organism: Limosilactobacillus reuteri
3 reactions and 4 genes.
The model file names no subsystems; reactions are grouped by the subsystem or pathway that their identifiers have in BiGG, VMH, KEGG or MetaCyc, so a group may be only a fragment of its pathway.

- NAD + 4-Hydroxy-5-phenyltetrahydro-1,3-oxazin-2-one <=> NADH + H+ + 5-Phenyl-1,3-oxazinane-2,4-dione in the cytosol. 4-hydroxy-5-phenyltetrahydro-1,3-oxazin-2-one:NAD+ oxidoreductase (EC 1.1.1.1), encoded by 1598_._349_._peg_._1446 or 1598_._349_._peg_._1521 or 1598_._349_._peg_._1559 or 1598_._349_._peg_._744.
- NADH + H+ + Aldophosphamide <=> NAD + Alcophosphamide in the cytosol. alcophosphamide:NAD+ oxidoreductase (EC 1.1.1.1), encoded by 1598_._349_._peg_._1446 or 1598_._349_._peg_._1521 or 1598_._349_._peg_._1559 or 1598_._349_._peg_._744.
- NAD + 2-Phenyl-1,3-propanediol monocarbamate <=> NADH + H+ + 3-Carbamoyl-2-phenylpropionaldehyde in the cytosol. 2-phenyl-1,3-propanediol monocarbamate:NAD+ oxidoreductase (EC 1.1.1.1), encoded by 1598_._349_._peg_._1446 or 1598_._349_._peg_._1521 or 1598_._349_._peg_._1559 or 1598_._349_._peg_._744.

Genes: 1598_._349_._peg_._1446, 1598_._349_._peg_._1521, 1598_._349_._peg_._1559, 1598_._349_._peg_._744